One subsystem of Path2Models BMID000000141623, a genome-scale metabolic model of Halorubrum lacusprofundi (strain ATCC 49239 / DSM 5036 / JCM 8891 / ACAM 34): 2 reactions and 6 genes.
The model assigns no subsystems; reactions are grouped by the KEGG pathway of their KEGG reaction, so a group may be only a fragment of its pathway. Arrows are two-way because the pipeline did not curate directions.

reaction | equation | compartment | EC | gene rule | PMID
L-glutamate:NAD+ oxidoreductase (deaminating) | H2O + NAD(+) + L-glutamate <-> H(+) + NADH(2-) + NH4(+) + 2-oxoglutarate | intracellular | 1.4.1.2, 1.4.1.3, 1.4.1.4 | HLAC_RS03970 or HLAC_RS05950 or HLAC_RS04120 or gltB or HLAC_RS06915 | -
L-Alanine:NAD+ oxidoreductase (deaminating) | H2O + L-alanine zwitterion + NAD(+) <-> H(+) + NADH(2-) + NH4(+) + pyruvate | intracellular | 1.4.1.1 | HLAC_RS08765 | -

Subsystem: Taurine and hypotaurine metabolism